Pathway: Fatty acid metabolism - Pyrgilauda ruficollis (rufous-necked snowfinch) (part 1 of 2)
KEGG pathway pruf01212
Organism: Pyrgilauda ruficollis (rufous-necked snowfinch) (Eukaryotes > Animals > Birds > Passeriformes)
Projected from a reference pathway through KEGG orthologs, so not all of it need apply to this organism.
Class: Pathway map

[Fatty acid biosynthesis, elongation (module M00083, complete in this genome)]
1) Acetyl-[acyl-carrier protein] + Malonyl-[acyl-carrier protein] => Acetoacetyl-[acp]. Acetyl-[acyl-carrier protein] + Malonyl-[acyl-carrier protein] <=> Acetoacetyl-[acp] + CO2 + Acyl-carrier protein (R04355, EC 2.3.1.179, 2.3.1.85). Catalysed by fatty acid synthase, animal type: FASN (121352757); 3-oxoacyl-[acyl-carrier-protein] synthase II: OXSM (121353152).
2) Acetoacetyl-[acp] => (3R)-3-Hydroxybutanoyl-[acyl-carrier protein]. (3R)-3-Hydroxybutanoyl-[acyl-carrier protein] + NADP+ <=> Acetoacetyl-[acp] + NADPH + H+ (R04533, EC 2.3.1.85, 1.1.1.-). Catalysed by fatty acid synthase, animal type: FASN; carbonyl reductase 4 / 3-oxoacyl-[acyl-carrier protein] reductase beta subunit: CBR4 (121360181).
3) (3R)-3-Hydroxybutanoyl-[acyl-carrier protein] => But-2-enoyl-[acyl-carrier protein]. (3R)-3-Hydroxybutanoyl-[acyl-carrier protein] <=> But-2-enoyl-[acyl-carrier protein] + H2O (R04428, EC 2.3.1.85, 4.2.1.-). Catalysed by fatty acid synthase, animal type: FASN; 3-hydroxyacyl-thioester dehydratase, animal type: HTD2 (121352776).
4) But-2-enoyl-[acyl-carrier protein] => Butyryl-[acp]. Butyryl-[acp] + NADP+ <=> But-2-enoyl-[acyl-carrier protein] + NADPH + H+ (R04430, EC 2.3.1.85, 1.3.1.-). Catalysed by fatty acid synthase, animal type: FASN; mitochondrial enoyl-[acyl-carrier protein] reductase / trans-2-enoyl-CoA reductase: MECR (121359999).
5) Butyryl-[acp] + Malonyl-[acyl-carrier protein] => 3-Oxohexanoyl-[acp]. Butyryl-[acp] + Malonyl-[acyl-carrier protein] <=> 3-Oxohexanoyl-[acp] + CO2 + Acyl-carrier protein (R04952, EC 2.3.1.179, 2.3.1.85). Catalysed by fatty acid synthase, animal type: FASN; 3-oxoacyl-[acyl-carrier-protein] synthase II: OXSM.
6) 3-Oxohexanoyl-[acp] => (3R)-3-Hydroxyhexanoyl-[acyl-carrier protein]. (3R)-3-Hydroxyhexanoyl-[acyl-carrier protein] + NADP+ <=> 3-Oxohexanoyl-[acp] + NADPH + H+ (R04953, EC 2.3.1.85, 1.1.1.-). Catalysed by fatty acid synthase, animal type: FASN; carbonyl reductase 4 / 3-oxoacyl-[acyl-carrier protein] reductase beta subunit: CBR4.
7) (3R)-3-Hydroxyhexanoyl-[acyl-carrier protein] => trans-Hex-2-enoyl-[acp]. (3R)-3-Hydroxyhexanoyl-[acyl-carrier protein] <=> trans-Hex-2-enoyl-[acp] + H2O (R04954, EC 2.3.1.85, 4.2.1.-). Catalysed by fatty acid synthase, animal type: FASN; 3-hydroxyacyl-thioester dehydratase, animal type: HTD2.
8) trans-Hex-2-enoyl-[acp] => Hexanoyl-[acp]. Hexanoyl-[acp] + NADP+ <=> trans-Hex-2-enoyl-[acp] + NADPH + H+ (R04956, EC 2.3.1.85, 1.3.1.-). Catalysed by fatty acid synthase, animal type: FASN; mitochondrial enoyl-[acyl-carrier protein] reductase / trans-2-enoyl-CoA reductase: MECR.
9) Hexanoyl-[acp] + Malonyl-[acyl-carrier protein] => 3-Oxooctanoyl-[acp]. Hexanoyl-[acp] + Malonyl-[acyl-carrier protein] <=> 3-Oxooctanoyl-[acp] + CO2 + Acyl-carrier protein (R04957, EC 2.3.1.179, 2.3.1.85). Catalysed by fatty acid synthase, animal type: FASN; 3-oxoacyl-[acyl-carrier-protein] synthase II: OXSM.
10) 3-Oxooctanoyl-[acp] => (3R)-3-Hydroxyoctanoyl-[acyl-carrier protein]. (3R)-3-Hydroxyoctanoyl-[acyl-carrier protein] + NADP+ <=> 3-Oxooctanoyl-[acp] + NADPH + H+ (R04536, EC 2.3.1.85, 1.1.1.-). Catalysed by fatty acid synthase, animal type: FASN; carbonyl reductase 4 / 3-oxoacyl-[acyl-carrier protein] reductase beta subunit: CBR4.
11) (3R)-3-Hydroxyoctanoyl-[acyl-carrier protein] => trans-Oct-2-enoyl-[acp]. (3R)-3-Hydroxyoctanoyl-[acyl-carrier protein] <=> trans-Oct-2-enoyl-[acp] + H2O (R04537, EC 2.3.1.85, 4.2.1.-). Catalysed by fatty acid synthase, animal type: FASN; 3-hydroxyacyl-thioester dehydratase, animal type: HTD2.
12) trans-Oct-2-enoyl-[acp] => Octanoyl-[acp]. Octanoyl-[acp] + NADP+ <=> trans-Oct-2-enoyl-[acp] + NADPH + H+ (R04959, EC 2.3.1.85, 1.3.1.-). Catalysed by fatty acid synthase, animal type: FASN; mitochondrial enoyl-[acyl-carrier protein] reductase / trans-2-enoyl-CoA reductase: MECR.
13) Octanoyl-[acp] + Malonyl-[acyl-carrier protein] => 3-Oxodecanoyl-[acp]. Octanoyl-[acp] + Malonyl-[acyl-carrier protein] <=> 3-Oxodecanoyl-[acp] + CO2 + Acyl-carrier protein (R04960, EC 2.3.1.179, 2.3.1.85). Catalysed by fatty acid synthase, animal type: FASN; 3-oxoacyl-[acyl-carrier-protein] synthase II: OXSM.
14) 3-Oxodecanoyl-[acp] => (3R)-3-Hydroxydecanoyl-[acyl-carrier protein]. (3R)-3-Hydroxydecanoyl-[acyl-carrier protein] + NADP+ <=> 3-Oxodecanoyl-[acp] + NADPH (R04534, EC 2.3.1.85, 1.1.1.-). Catalysed by fatty acid synthase, animal type: FASN; carbonyl reductase 4 / 3-oxoacyl-[acyl-carrier protein] reductase beta subunit: CBR4.
15) (3R)-3-Hydroxydecanoyl-[acyl-carrier protein] => trans-Dec-2-enoyl-[acp]. (3R)-3-Hydroxydecanoyl-[acyl-carrier protein] <=> trans-Dec-2-enoyl-[acp] + H2O (R04535, EC 2.3.1.85, 4.2.1.-). Catalysed by fatty acid synthase, animal type: FASN; 3-hydroxyacyl-thioester dehydratase, animal type: HTD2.
16) trans-Dec-2-enoyl-[acp] => Decanoyl-[acp]. Decanoyl-[acp] + NADP+ <=> trans-Dec-2-enoyl-[acp] + NADPH + H+ (R04962, EC 2.3.1.85, 1.3.1.-). Catalysed by fatty acid synthase, animal type: FASN; mitochondrial enoyl-[acyl-carrier protein] reductase / trans-2-enoyl-CoA reductase: MECR.
17) Decanoyl-[acp] + Malonyl-[acyl-carrier protein] => 3-Oxododecanoyl-[acp]. Decanoyl-[acp] + Malonyl-[acyl-carrier protein] <=> 3-Oxododecanoyl-[acp] + CO2 + Acyl-carrier protein (R04963, EC 2.3.1.179, 2.3.1.85). Catalysed by fatty acid synthase, animal type: FASN; 3-oxoacyl-[acyl-carrier-protein] synthase II: OXSM.
18) 3-Oxododecanoyl-[acp] => (3R)-3-Hydroxydodecanoyl-[acyl-carrier protein]. (3R)-3-Hydroxydodecanoyl-[acyl-carrier protein] + NADP+ <=> 3-Oxododecanoyl-[acp] + NADPH + H+ (R04964, EC 2.3.1.85, 1.1.1.-). Catalysed by fatty acid synthase, animal type: FASN; carbonyl reductase 4 / 3-oxoacyl-[acyl-carrier protein] reductase beta subunit: CBR4.
19) (3R)-3-Hydroxydodecanoyl-[acyl-carrier protein] => trans-Dodec-2-enoyl-[acp]. (3R)-3-Hydroxydodecanoyl-[acyl-carrier protein] <=> trans-Dodec-2-enoyl-[acp] + H2O (R04965, EC 2.3.1.85, 4.2.1.-). Catalysed by fatty acid synthase, animal type: FASN; 3-hydroxyacyl-thioester dehydratase, animal type: HTD2.
20) trans-Dodec-2-enoyl-[acp] => Dodecanoyl-[acyl-carrier protein]. Dodecanoyl-[acyl-carrier protein] + NADP+ <=> trans-Dodec-2-enoyl-[acp] + NADPH + H+ (R04725, EC 2.3.1.85, 1.3.1.-). Catalysed by fatty acid synthase, animal type: FASN; mitochondrial enoyl-[acyl-carrier protein] reductase / trans-2-enoyl-CoA reductase: MECR.
21) Dodecanoyl-[acyl-carrier protein] + Malonyl-[acyl-carrier protein] => 3-Oxotetradecanoyl-[acp]. Dodecanoyl-[acyl-carrier protein] + Malonyl-[acyl-carrier protein] <=> 3-Oxotetradecanoyl-[acp] + CO2 + Acyl-carrier protein (R04726, EC 2.3.1.179, 2.3.1.85). Catalysed by fatty acid synthase, animal type: FASN; 3-oxoacyl-[acyl-carrier-protein] synthase II: OXSM.
22) 3-Oxotetradecanoyl-[acp] => (3R)-3-Hydroxytetradecanoyl-[acyl-carrier protein]. (3R)-3-Hydroxytetradecanoyl-[acyl-carrier protein] + NADP+ <=> 3-Oxotetradecanoyl-[acp] + NADPH + H+ (R04566, EC 2.3.1.85, 1.1.1.-). Catalysed by fatty acid synthase, animal type: FASN; carbonyl reductase 4 / 3-oxoacyl-[acyl-carrier protein] reductase beta subunit: CBR4.
23) (3R)-3-Hydroxytetradecanoyl-[acyl-carrier protein] => trans-Tetradec-2-enoyl-[acp]. (3R)-3-Hydroxytetradecanoyl-[acyl-carrier protein] <=> trans-Tetradec-2-enoyl-[acp] + H2O (R04568, EC 2.3.1.85, 4.2.1.-). Catalysed by fatty acid synthase, animal type: FASN; 3-hydroxyacyl-thioester dehydratase, animal type: HTD2.
24) trans-Tetradec-2-enoyl-[acp] => Tetradecanoyl-[acp]. Tetradecanoyl-[acp] + NADP+ <=> trans-Tetradec-2-enoyl-[acp] + NADPH + H+ (R04967, EC 2.3.1.85, 1.3.1.-). Catalysed by fatty acid synthase, animal type: FASN; mitochondrial enoyl-[acyl-carrier protein] reductase / trans-2-enoyl-CoA reductase: MECR.
25) Tetradecanoyl-[acp] + Malonyl-[acyl-carrier protein] => 3-Oxohexadecanoyl-[acp]. Tetradecanoyl-[acp] + Malonyl-[acyl-carrier protein] <=> 3-Oxohexadecanoyl-[acp] + CO2 + Acyl-carrier protein (R04968, EC 2.3.1.179, 2.3.1.85). Catalysed by fatty acid synthase, animal type: FASN; 3-oxoacyl-[acyl-carrier-protein] synthase II: OXSM.
26) 3-Oxohexadecanoyl-[acp] => (3R)-3-Hydroxypalmitoyl-[acyl-carrier protein]. (3R)-3-Hydroxypalmitoyl-[acyl-carrier protein] + NADP+ <=> 3-Oxohexadecanoyl-[acp] + NADPH + H+ (R04543, EC 2.3.1.85, 1.1.1.-). Catalysed by fatty acid synthase, animal type: FASN; carbonyl reductase 4 / 3-oxoacyl-[acyl-carrier protein] reductase beta subunit: CBR4.
27) (3R)-3-Hydroxypalmitoyl-[acyl-carrier protein] => trans-Hexadec-2-enoyl-[acp]. (3R)-3-Hydroxypalmitoyl-[acyl-carrier protein] <=> trans-Hexadec-2-enoyl-[acp] + H2O (R04544, EC 2.3.1.85, 4.2.1.-). Catalysed by fatty acid synthase, animal type: FASN; 3-hydroxyacyl-thioester dehydratase, animal type: HTD2.
28) trans-Hexadec-2-enoyl-[acp] => Hexadecanoyl-[acp]. Hexadecanoyl-[acp] + NADP+ <=> trans-Hexadec-2-enoyl-[acp] + NADPH + H+ (R04970, EC 2.3.1.85, 1.3.1.-). Catalysed by fatty acid synthase, animal type: FASN; mitochondrial enoyl-[acyl-carrier protein] reductase / trans-2-enoyl-CoA reductase: MECR.

[beta-Oxidation (module M00087, complete in this genome)]
1) Palmitoyl-CoA => trans-Hexadec-2-enoyl-CoA. Palmitoyl-CoA + FAD <=> trans-Hexadec-2-enoyl-CoA + FADH2 (R01279, EC 1.3.3.6, 1.3.8.7, 1.3.8.8). Catalysed by acyl-CoA oxidase: ACOX1 (121363804), ACOX3 (121365347); acyl-CoA dehydrogenase: ACADM (121354670), 121358346; long-chain-acyl-CoA dehydrogenase: ACADL (121364431).
2) trans-Hexadec-2-enoyl-CoA <=> (S)-3-Hydroxyhexadecanoyl-CoA. (S)-3-Hydroxyhexadecanoyl-CoA <=> trans-Hexadec-2-enoyl-CoA + H2O (R04738, EC 4.2.1.17). Catalysed by enoyl-CoA hydratase: ECHS1 (121357585); enoyl-CoA hydratase / 3-hydroxyacyl-CoA dehydrogenase / 3,2-trans-enoyl-CoA isomerase: EHHADH (121364038); enoyl-CoA hydratase / long-chain 3-hydroxyacyl-CoA dehydrogenase: HADHA (121358327).
3) (S)-3-Hydroxyhexadecanoyl-CoA <=> 3-Oxopalmitoyl-CoA. (S)-3-Hydroxyhexadecanoyl-CoA + NAD+ <=> 3-Oxopalmitoyl-CoA + NADH + H+ (R04737, EC 1.1.1.211, 1.1.1.35). Catalysed by 3-hydroxyacyl-CoA dehydrogenase: HADH (121360226); enoyl-CoA hydratase / 3-hydroxyacyl-CoA dehydrogenase / 3,2-trans-enoyl-CoA isomerase: EHHADH; enoyl-CoA hydratase / long-chain 3-hydroxyacyl-CoA dehydrogenase: HADHA.
4) 3-Oxopalmitoyl-CoA <=> Tetradecanoyl-CoA + Acetyl-CoA. Tetradecanoyl-CoA + Acetyl-CoA <=> CoA + 3-Oxopalmitoyl-CoA (R03991, EC 2.3.1.16). Catalysed by acetyl-CoA acyltransferase 2: ACAA2 (121350379); acetyl-CoA acyltransferase: HADHB (121358331); acetyl-CoA acyltransferase 1: ACAA1 (121364757).
5) Tetradecanoyl-CoA => trans-Tetradec-2-enoyl-CoA. Tetradecanoyl-CoA + FAD <=> trans-Tetradec-2-enoyl-CoA + FADH2 (R03990, EC 1.3.3.6, 1.3.8.7, 1.3.8.8). Catalysed by acyl-CoA oxidase: ACOX1, ACOX3; acyl-CoA dehydrogenase: ACADM, 121358346; long-chain-acyl-CoA dehydrogenase: ACADL.
6) trans-Tetradec-2-enoyl-CoA <=> (S)-3-Hydroxytetradecanoyl-CoA. (S)-3-Hydroxytetradecanoyl-CoA <=> trans-Tetradec-2-enoyl-CoA + H2O (R04740, EC 4.2.1.17). Catalysed by enoyl-CoA hydratase: ECHS1; enoyl-CoA hydratase / 3-hydroxyacyl-CoA dehydrogenase / 3,2-trans-enoyl-CoA isomerase: EHHADH; enoyl-CoA hydratase / long-chain 3-hydroxyacyl-CoA dehydrogenase: HADHA.
7) (S)-3-Hydroxytetradecanoyl-CoA <=> 3-Oxotetradecanoyl-CoA. (S)-3-Hydroxytetradecanoyl-CoA + NAD+ <=> 3-Oxotetradecanoyl-CoA + NADH (R04739, EC 1.1.1.211, 1.1.1.35). Catalysed by 3-hydroxyacyl-CoA dehydrogenase: HADH; enoyl-CoA hydratase / 3-hydroxyacyl-CoA dehydrogenase / 3,2-trans-enoyl-CoA isomerase: EHHADH; enoyl-CoA hydratase / long-chain 3-hydroxyacyl-CoA dehydrogenase: HADHA.
8) 3-Oxotetradecanoyl-CoA <=> Lauroyl-CoA + Acetyl-CoA. Lauroyl-CoA + Acetyl-CoA <=> CoA + 3-Oxotetradecanoyl-CoA (R03858, EC 2.3.1.16). Catalysed by acetyl-CoA acyltransferase 2: ACAA2; acetyl-CoA acyltransferase: HADHB; acetyl-CoA acyltransferase 1: ACAA1.
9) Lauroyl-CoA => 2-trans-Dodecenoyl-CoA. Lauroyl-CoA + FAD <=> 2-trans-Dodecenoyl-CoA + FADH2 (R03857, EC 1.3.3.6, 1.3.8.7, 1.3.8.8). Catalysed by acyl-CoA oxidase: ACOX1, ACOX3; acyl-CoA dehydrogenase: ACADM, 121358346; long-chain-acyl-CoA dehydrogenase: ACADL.
10) 2-trans-Dodecenoyl-CoA <=> (S)-3-Hydroxydodecanoyl-CoA. (S)-3-Hydroxydodecanoyl-CoA <=> 2-trans-Dodecenoyl-CoA + H2O (R04170, EC 4.2.1.17). Catalysed by enoyl-CoA hydratase: ECHS1; enoyl-CoA hydratase / 3-hydroxyacyl-CoA dehydrogenase / 3,2-trans-enoyl-CoA isomerase: EHHADH; enoyl-CoA hydratase / long-chain 3-hydroxyacyl-CoA dehydrogenase: HADHA.
11) (S)-3-Hydroxydodecanoyl-CoA <=> 3-Oxododecanoyl-CoA. (S)-3-Hydroxydodecanoyl-CoA + NAD+ <=> 3-Oxododecanoyl-CoA + NADH + H+ (R04741, EC 1.1.1.211, 1.1.1.35). Catalysed by 3-hydroxyacyl-CoA dehydrogenase: HADH; enoyl-CoA hydratase / 3-hydroxyacyl-CoA dehydrogenase / 3,2-trans-enoyl-CoA isomerase: EHHADH; enoyl-CoA hydratase / long-chain 3-hydroxyacyl-CoA dehydrogenase: HADHA.
12) 3-Oxododecanoyl-CoA <=> Decanoyl-CoA + Acetyl-CoA. Decanoyl-CoA + Acetyl-CoA <=> CoA + 3-Oxododecanoyl-CoA (R04742, EC 2.3.1.16). Catalysed by acetyl-CoA acyltransferase 2: ACAA2; acetyl-CoA acyltransferase: HADHB; acetyl-CoA acyltransferase 1: ACAA1.
13) Decanoyl-CoA => trans-Dec-2-enoyl-CoA. Decanoyl-CoA + FAD <=> trans-Dec-2-enoyl-CoA + FADH2 (R04754, EC 1.3.3.6, 1.3.8.7, 1.3.8.8). Catalysed by acyl-CoA oxidase: ACOX1, ACOX3; acyl-CoA dehydrogenase: ACADM, 121358346; long-chain-acyl-CoA dehydrogenase: ACADL.
14) trans-Dec-2-enoyl-CoA <=> (S)-Hydroxydecanoyl-CoA. (S)-Hydroxydecanoyl-CoA <=> trans-Dec-2-enoyl-CoA + H2O (R04744, EC 4.2.1.17). Catalysed by enoyl-CoA hydratase: ECHS1; enoyl-CoA hydratase / 3-hydroxyacyl-CoA dehydrogenase / 3,2-trans-enoyl-CoA isomerase: EHHADH; enoyl-CoA hydratase / long-chain 3-hydroxyacyl-CoA dehydrogenase: HADHA.
15) (S)-Hydroxydecanoyl-CoA <=> 3-Oxodecanoyl-CoA. (S)-Hydroxydecanoyl-CoA + NAD+ <=> 3-Oxodecanoyl-CoA + NADH + H+ (R04743, EC 1.1.1.211, 1.1.1.35). Catalysed by 3-hydroxyacyl-CoA dehydrogenase: HADH; enoyl-CoA hydratase / 3-hydroxyacyl-CoA dehydrogenase / 3,2-trans-enoyl-CoA isomerase: EHHADH; enoyl-CoA hydratase / long-chain 3-hydroxyacyl-CoA dehydrogenase: HADHA.
16) 3-Oxodecanoyl-CoA <=> Octanoyl-CoA + Acetyl-CoA. Octanoyl-CoA + Acetyl-CoA <=> CoA + 3-Oxodecanoyl-CoA (R03778, EC 2.3.1.16). Catalysed by acetyl-CoA acyltransferase 2: ACAA2; acetyl-CoA acyltransferase: HADHB; acetyl-CoA acyltransferase 1: ACAA1.
17) Octanoyl-CoA => trans-Oct-2-enoyl-CoA. Octanoyl-CoA + FAD <=> trans-Oct-2-enoyl-CoA + FADH2 (R03777, EC 1.3.3.6, 1.3.8.7, 1.3.8.8). Catalysed by acyl-CoA oxidase: ACOX1, ACOX3; acyl-CoA dehydrogenase: ACADM, 121358346; long-chain-acyl-CoA dehydrogenase: ACADL.
18) trans-Oct-2-enoyl-CoA <=> (S)-3-Hydroxyoctanoyl-CoA. (S)-3-Hydroxyoctanoyl-CoA <=> trans-Oct-2-enoyl-CoA + H2O (R04746, EC 4.2.1.17). Catalysed by enoyl-CoA hydratase: ECHS1; enoyl-CoA hydratase / 3-hydroxyacyl-CoA dehydrogenase / 3,2-trans-enoyl-CoA isomerase: EHHADH; enoyl-CoA hydratase / long-chain 3-hydroxyacyl-CoA dehydrogenase: HADHA.
19) (S)-3-Hydroxyoctanoyl-CoA <=> 3-Oxooctanoyl-CoA. (S)-3-Hydroxyoctanoyl-CoA + NAD+ <=> 3-Oxooctanoyl-CoA + NADH + H+ (R04745, EC 1.1.1.211, 1.1.1.35). Catalysed by 3-hydroxyacyl-CoA dehydrogenase: HADH; enoyl-CoA hydratase / 3-hydroxyacyl-CoA dehydrogenase / 3,2-trans-enoyl-CoA isomerase: EHHADH; enoyl-CoA hydratase / long-chain 3-hydroxyacyl-CoA dehydrogenase: HADHA.
20) 3-Oxooctanoyl-CoA <=> Hexanoyl-CoA + Acetyl-CoA. Hexanoyl-CoA + Acetyl-CoA <=> CoA + 3-Oxooctanoyl-CoA (R04747, EC 2.3.1.16). Catalysed by acetyl-CoA acyltransferase 2: ACAA2; acetyl-CoA acyltransferase: HADHB; acetyl-CoA acyltransferase 1: ACAA1.
21) Hexanoyl-CoA => trans-Hex-2-enoyl-CoA. Hexanoyl-CoA + FAD <=> trans-Hex-2-enoyl-CoA + FADH2 (R04751, EC 1.3.3.6, 1.3.8.1, 1.3.8.5, 1.3.8.7, 1.3.8.8). Catalysed by acyl-CoA oxidase: ACOX1, ACOX3; butyryl-CoA dehydrogenase: ACADS (121365017); acyl-CoA dehydrogenase: ACADM, 121358346; long-chain-acyl-CoA dehydrogenase: ACADL; short-chain 2-methylacyl-CoA dehydrogenase: ACADSB (121350144).
22) trans-Hex-2-enoyl-CoA <=> (S)-Hydroxyhexanoyl-CoA. (S)-Hydroxyhexanoyl-CoA <=> trans-Hex-2-enoyl-CoA + H2O (R04749, EC 4.2.1.17). Catalysed by enoyl-CoA hydratase: ECHS1; enoyl-CoA hydratase / 3-hydroxyacyl-CoA dehydrogenase / 3,2-trans-enoyl-CoA isomerase: EHHADH; enoyl-CoA hydratase / long-chain 3-hydroxyacyl-CoA dehydrogenase: HADHA.
23) (S)-Hydroxyhexanoyl-CoA <=> 3-Oxohexanoyl-CoA. (S)-Hydroxyhexanoyl-CoA + NAD+ <=> 3-Oxohexanoyl-CoA + NADH + H+ (R04748, EC 1.1.1.211, 1.1.1.35). Catalysed by 3-hydroxyacyl-CoA dehydrogenase: HADH; enoyl-CoA hydratase / 3-hydroxyacyl-CoA dehydrogenase / 3,2-trans-enoyl-CoA isomerase: EHHADH; enoyl-CoA hydratase / long-chain 3-hydroxyacyl-CoA dehydrogenase: HADHA.
24) 3-Oxohexanoyl-CoA <=> Butanoyl-CoA + Acetyl-CoA. Acetyl-CoA + Butanoyl-CoA <=> CoA + 3-Oxohexanoyl-CoA (R01177, EC 2.3.1.16, 2.3.1.9). Catalysed by acetyl-CoA C-acetyltransferase: ACAT2 (121354807), ACAT1 (121364162); acetyl-CoA acyltransferase 2: ACAA2; acetyl-CoA acyltransferase: HADHB; acetyl-CoA acyltransferase 1: ACAA1.
